Nostoc-punctiforme (paromita98/RECONSTRUCTION-OF-GENOME-SCALE-METABOLIC-MODEL): L-aspartate degradation III (anaerobic)
Organism: Nostoc punctiforme
4 reactions and 2 genes.

reaction | equation | compartment | EC | gene rule | PMID
L-Glutamate:ammonia ligase (ADP-forming) | NH3 + ATP + L-Glutamate -> Phosphate + H+ + ADP + L-Glutamine | cytosol | 6.3.1.2 | NC_010628_1_6665252_6663843 | -
L-Aspartate ammonia-lyase | L-Aspartate -> NH3 + Fumarate | cytosol | 4.3.1.1 | NC_010628_1_3176410_3177783 | -
glutamine synthetase, putative | NH3 + ATP + Undecaprenyl-diphospho-N-acetylmuramoyl-(N-acetylglucosamine)-L-alanyl-D-glutamyl-L-lysyl-D-alanyl-D-alanine -> Phosphate + H+ + ADP + Undecaprenyl-diphospho-N-acetylmuramoyl-(N-acetylglucosamine)-L-alanyl-D-glutaminyl-L-lysyl-D-alanyl-D-alanine | cytosol | 6.3.1.2 | NC_010628_1_6665252_6663843 | -
glutamine synthetase, putative | NH3 + ATP + Undecaprenyl-diphospho-N-acetylmuramoyl--N-acetylglucosamine-L-ala-D-glu-meso-2-6-diaminopimeloyl-D-ala-D-ala -> Phosphate + H+ + ADP + Undecaprenyl-diphospho-N-acetylmuramoyl-(N-acetylglucosamine)-L-alanyl-D-glutaminyl-meso-2,6-diaminopimeloyl-D-alanyl-D-alanine | cytosol | 6.3.1.2 | NC_010628_1_6665252_6663843 | -